One subsystem of Path2Models BMID000000141851, a genome-scale metabolic model of Opitutus terrae (strain DSM 11246 / PB90-1): 3 reactions and 12 genes.
The model assigns no subsystems; reactions are grouped by the KEGG pathway of their KEGG reaction, so a group may be only a fragment of its pathway. Arrows are two-way because the pipeline did not curate directions.

- ATP + oleate + holo-[acyl-carrier protein] <-> diphosphate(3-) + AMP + acyl-[acyl-carrier protein] in the intracellular. Long-chain-fatty-acid:[acyl-carrier-protein] ligase (AMP-forming) (EC 6.2.1.20), encoded by Oter_3921. KEGG R01406.
- H2O + aldehyde + NAD(+) <-> 2 H(+) + NADH(2-) + fatty acid anion in the intracellular. Aldehyde:NAD+ oxidoreductase (EC 1.2.1.3, 1.2.1.5), encoded by Oter_1695 or MetaCyc_GHBR_724_MONOMER or MetaCyc_GHBR_1325_MONOMER or MetaCyc_GHBR_2723_MONOMER or MetaCyc_GHBR_4312_MONOMER or MetaCyc_GHBR_1732_MONOMER. KEGG R00538, R00631.
- H(+) + NADH(2-) + aldehyde <-> NAD(+) + a primary alcohol in the intracellular. primary_alcohol:NAD+ oxidoreductase (EC 1.1.1.1, 1.1.1.71), encoded by MetaCyc_GHBR_67_MONOMER or MetaCyc_GHBR_1200_MONOMER or MetaCyc_GHBR_1452_MONOMER or MetaCyc_GHBR_2164_MONOMER or MetaCyc_GHBR_3873_MONOMER. KEGG R00623, R07326.

Subsystem: Fatty acid degradation